One subsystem of AGORA2 Escherichia coli KTE200, a genome-scale metabolic model of Escherichia coli KTE200, version 2.01: 39 reactions and 37 genes.

1. R07384
   CMP + 2 H+ + Plasmenylethanolamine ⇌ 1-Alkenyl-2-acylglycerol + CDP-ethanolamine(1-)  (cytosol)
   Genes: WP_000964122.1 or A15A_RS22570

2. Ethanolamine ammonia-lyase, EC 4.3.1.7
   Ethanolamine → Acetaldehyde + Ammonium  (cytosol)
   Genes: (A15A_RS10000 or WP_000769961.1) or (A15A_RS10005 or WP_000372321.1) or (WP_000423742.1 or A15A_RS16635)

3. Ethanolamine phosphorylase, EC 4.99.1.-
   Ethanolamine + phosphate → (2-Aminoethyl)phosphonate + Hydrogen peroxide  (cytosol)
   Genes: A15A_RS06355

4. glucosamine-1-phosphate N-acetyltransferase, EC 2.3.1.157
   Acetyl-CoA + D-Glucosamine 1-phosphate → N-Acetyl-D-glucosamine 1-phosphate + CoA + H+  (cytosol)
   Genes: 1181746.3.4244_5_4.peg

5. glutamine synthetase (uaaAgld), EC 6.3.1.2
   ATP + Ammonium + Undecaprenyl-diphospho-N-acetylmuramoyl-(N-acetylglucosamine)-L-alanyl-D-glutamyl-L-lysyl-D-alanyl-D-alanine → ADP + H+ + phosphate + Undecaprenyl-diphospho-N-acetylmuramoyl-(N-acetylglucosamine)-L-alanyl-D-glutaminyl-L-lysyl-D-alanyl-D-alanine  (cytosol)
   Genes: A15A_RS03650

6. 3-hydroxybutyryl-CoA dehydrogenase, EC 1.1.1.157
   3-hydroxyadipyl-CoA + NAD+ → 2 H+ + NADH + 3-Oxoadipyl-CoA  (cytosol)

7. Hexadecanoyl(palmitoyl)-glycerol-3-phosphate O-acyltransferase
   Glycerol 3-phosphate + fa6coa,Iso-C16:0 CoA Isohexadecanoyl-CoA ⇌ 1-hexadecanoyl-sn-glycerol 3-phosphate + CoA  (cytosol)
   Genes: (WP_001272796.1 or A15A_RS02780) or (A15A_RS17155 and A15A_RS01095)

8. phosphoglucosamine mutase, EC 5.4.2.10
   D-Glucosamine 1-phosphate ⇌ D-Glucosamine 6-phosphate  (cytosol)
   Genes: 1181746.3.5049_3.peg

9. Stearoyl-glycerol-3-phosphate O-acyltransferase
   Glycerol 3-phosphate + Stearoyl-CoA (n-C18:0CoA) → 1-octadecanoyl-sn-glycerol 3-phosphate + CoA  (cytosol)
   Genes: (WP_001272796.1 or A15A_RS02780) or (A15A_RS17155 and A15A_RS01095)

10. Tetradecanoyl-CoA(myristoyl)-glycerol-3-phosphate O-acyltransferase
   Glycerol 3-phosphate + Tetradecanoyl-CoA (n-C14:0CoA) ⇌ 1-tetradecanoyl-sn-glycerol 3-phosphate + CoA  (cytosol)
   Genes: (WP_001272796.1 or A15A_RS02780) or (A15A_RS01095 and A15A_RS17155)

11. dTDP-4-amino-4,6-dideoxy-D-glucose transaminase, EC 2.6.1.59
   dTDP-4-dehydro-6-deoxy-alpha-D-glucose(2-) + L-glutamate → 2-Oxoglutarate + dTDP-4-amino-4,6-dideoxy-D-galactose  (cytosol)
   Genes: A15A_RS04015

12. dTDP-4-amino-4,6-dideoxy-D-glucose acetyltransferase, EC 2.3.1.210
   Acetyl-CoA + dTDP-4-amino-4,6-dideoxy-D-galactose → CoA + dTDP-4-acetamido-4,6-dideoxy-D-galactose + H+  (cytosol)
   Genes: A15A_RS04020

13. DTDP-4-Dehydrorhamnose 3, 5-Epimerase, EC 5.1.3.13
   dTDP-4-dehydro-6-deoxy-alpha-D-glucose(2-) → dTDP-4-dehydro-6-deoxy-L-mannose(2-)  (cytosol)

14. myristoyl-lipoteichoic acid synthesis (n=24), linked, N-acetylglucosamine substituted, EC 2.7.8.-
   Myristoyllipoteichoic acid (n=24), linked, unsubstituted + 24 UDP-N-acetyl-alpha-D-glucosamine(2-) ⇌ 24 H+ + Myristoyllipoteichoic acid (n=24), linked, N-acetyl-D-glucosamine + 24 UDP  (cytosol)
   Genes: A15A_RS04050

15. palmitoyl-lipoteichoic acid synthesis (n=24), linked, N-acetylglucosamine substituted, EC 2.7.8.-
   Palmitoyllipoteichoic acid (n=24), linked, unsubstituted + 24 UDP-N-acetyl-alpha-D-glucosamine(2-) ⇌ 24 H+ + Palmitoyllipoteichoic acid (n=24), linked, N-acetyl-D-glucosamine + 24 UDP  (cytosol)
   Genes: A15A_RS04050

16. stearoyl-lipoteichoic acid synthesis (n=24), linked, N-acetylglucosamine substituted, EC 2.7.8.-
   Stearoyllipoteichoic acid (n=24), linked, unsubstituted + 24 UDP-N-acetyl-alpha-D-glucosamine(2-) ⇌ 24 H+ + Stearoyllipoteichoic acid (n=24), linked, N-acetyl-D-glucosamine + 24 UDP  (cytosol)
   Genes: A15A_RS04050

17. anteisopentadecanoyl-lipoteichoic acid synthesis (n=24), linked, N-acetylglucosamine substituted, EC 2.7.8.-
   Anteisopentadecanoyllipoteichoic acid (n=24), linked, unsubstituted + 24 UDP-N-acetyl-alpha-D-glucosamine(2-) ⇌ Anteisopentadecanoyllipoteichoic acid (n=24), linked, N-acetyl-D-glucosamine + 24 H+ + 24 UDP  (cytosol)
   Genes: A15A_RS04050

18. anteisoheptadecanoyl-lipoteichoic acid synthesis (n=24), linked, N-acetylglucosamine substituted, EC 2.7.8.-
   Anteisoheptadecanoyllipoteichoic acid (n=24), linked, unsubstituted + 24 UDP-N-acetyl-alpha-D-glucosamine(2-) ⇌ Anteisoheptadecanoyllipoteichoic acid (n=24), linked, N-acetyl-D-glucosamine + 24 H+ + 24 UDP  (cytosol)
   Genes: A15A_RS04050

19. isotetradecanoyl-lipoteichoic acid synthesis (n=24), linked, N-acetylglucosamine substituted, EC 2.7.8.-
   Isotetradecanoyllipoteichoic acid (n=24), linked, unsubstituted + 24 UDP-N-acetyl-alpha-D-glucosamine(2-) ⇌ 24 H+ + Isotetradecanoyllipoteichoic acid (n=24), linked, N-acetyl-D-glucosamine + 24 UDP  (cytosol)
   Genes: A15A_RS04050

20. isopentadecanoyl-lipoteichoic acid synthesis (n=24), linked, N-acetylglucosamine substituted, EC 2.7.8.-
   Isopentadecanoyllipoteichoic acid (n=24), linked, unsubstituted + 24 UDP-N-acetyl-alpha-D-glucosamine(2-) ⇌ 24 H+ + Isopentadecanoyllipoteichoic acid (n=24), linked, N-acetyl-D-glucosamine + 24 UDP  (cytosol)
   Genes: A15A_RS04050

21. isohexadecanoyl-lipoteichoic acid synthesis (n=24), linked, N-acetylglucosamine substituted, EC 2.7.8.-
   Isohexadecanoyllipoteichoic acid (n=24), linked, unsubstituted + 24 UDP-N-acetyl-alpha-D-glucosamine(2-) ⇌ 24 H+ + Isohexadecanoyllipoteichoic acid (n=24), linked, N-acetyl-D-glucosamine + 24 UDP  (cytosol)
   Genes: A15A_RS04050

22. isoheptadecanoyl-lipoteichoic acid synthesis (n=24), linked, N-acetylglucosamine substituted, EC 2.7.8.-
   Isoheptadecanoyllipoteichoic acid (n=24), linked, unsubstituted + 24 UDP-N-acetyl-alpha-D-glucosamine(2-) ⇌ 24 H+ + Isoheptadecanoyllipoteichoic acid (n=24), linked, N-acetyl-D-glucosamine + 24 UDP  (cytosol)
   Genes: A15A_RS04050

23. UDP-N-acetylenolpyruvoylglucosamine reductase, EC 1.1.1.158
   H+ + NADPH + UDP-N-acetyl-3-O-(1-carboxyvinyl)-D-glucosamine → NADP+ + UDP-N-acetylmuramate  (cytosol)
   Genes: WP_001016652.1 or A15A_RS03140

24. UDP-N-acetylmuramoyl-L-alanine synthetase, EC 6.3.2.8
   L-alanine + ATP + UDP-N-acetylmuramate → ADP + H+ + phosphate + UDP-N-acetylmuramoyl-L-alanine  (cytosol)
   Genes: A15A_RS22550 or (WP_000044833.1 or WP_000919226.1)

25. UDP-N-acetylmuramoyl-L-alanyl-D-glutamate synthetase, EC 6.3.2.9
   ATP + D-Glutamate + UDP-N-acetylmuramoyl-L-alanine → ADP + H+ + phosphate + UDP-N-acetylmuramoyl-L-alanyl-D-glutamate  (cytosol)
   Genes: A15A_RS22565

26. UDP-N-acetylmuramoyl-L-alanyl-D-glutamate:L-lysine ligase
   ATP + L-lysine + UDP-N-acetylmuramoyl-L-alanyl-D-glutamate ⇌ ADP + H+ + phosphate + UDP-N-acetylmuramoyl-L-alanyl-alpha-D-glutamyl-L-lysine  (cytosol)
   Genes: A15A_RS07400 or WP_000192751.1

27. UDP-N-acetylmuramoyl-L-alanyl-D-glutamyl-meso-2,6-diaminopimelate synthetase, EC 6.3.2.13
   meso-2,6-Diaminoheptanedioate + ATP + UDP-N-acetylmuramoyl-L-alanyl-D-glutamate → ADP + H+ + phosphate + UDP-N-acetylmuramoyl-L-alanyl-D-gamma-glutamyl-meso-2,6-diaminopimelate  (cytosol)
   Genes: A15A_RS22580

28. UDP-N-acetylmuramoyl-L-alanyl-D-glutamyl-meso-2,6-diaminopimeloyl-D-alanyl-D-alanine synthetase, EC 6.3.2.15
   D-Alanyl-D-alanine + ATP + UDP-N-acetylmuramoyl-L-alanyl-D-gamma-glutamyl-meso-2,6-diaminopimelate → ADP + H+ + phosphate + UDP-N-acetylmuramoyl-L-alanyl-D-glutamyl-meso-2,6-diaminopimeloyl-D-alanyl-D-alanine  (cytosol)

29. phospho-N-acetylmuramoyl-pentapeptide-transferase (meso-2,6-diaminopimelate), EC 2.7.8.13
   Undecaprenyl phosphate + UDP-N-acetylmuramoyl-L-alanyl-D-glutamyl-meso-2,6-diaminopimeloyl-D-alanyl-D-alanine → Undecaprenyl-diphospho-N-acetylmuramoyl-L-alanyl-D-glutamyl-meso-2,6-diaminopimeloyl-D-alanyl-D-alanine + UMP  (cytosol)
   Genes: A15A_RS22570 or WP_000964122.1

30. UDP-N-acetylglucosamine-N-acetylmuramyl-(pentapeptide)pyrophosphoryl-undecaprenol N-acetylglucosamine transferase, EC 2.4.1.227
   UDP-N-acetyl-alpha-D-glucosamine(2-) + Undecaprenyl-diphospho-N-acetylmuramoyl-L-alanyl-D-glutamyl-meso-2,6-diaminopimeloyl-D-alanyl-D-alanine → H+ + Undecaprenyl-diphospho-N-acetylmuramoyl-(N-acetylglucosamine)-L-ala-D-glu-meso-2,6-diaminopimeloyl-D-ala-D-ala + UDP  (cytosol)
   Genes: WP_000016559.1 or A15A_RS22555

31. glutamine synthetase (uaagmda), EC 6.3.1.2
   ATP + Ammonium + Undecaprenyl-diphospho-N-acetylmuramoyl-(N-acetylglucosamine)-L-ala-D-glu-meso-2,6-diaminopimeloyl-D-ala-D-ala → ADP + H+ + phosphate + Undecaprenyl-diphospho-N-acetylmuramoyl-(N-acetylglucosamine)-L-alanyl-D-glutaminyl-meso-2,6-diaminopimeloyl-D-alanyl-D-alanine  (cytosol)
   Genes: A15A_RS03650

32. Peptidoglycan subunit synthesis
   Peptidoglycan polymer (n-1 subunits) + H+ + Undecaprenyl-diphospho-N-acetylmuramoyl-(N-acetylglucosamine)-L-ala-D-glu-meso-2,6-diaminopimeloyl-D-ala-D-ala → Peptidoglycan polymer (n subunits) + CO2 + Undecaprenyl diphosphate  (cytosol)
   Genes: A15A_RS06245 or A15A_RS22270

33. undecaprenyl-diphosphatase, EC 3.6.1.27
   H2O + Undecaprenyl diphosphate → H+ + phosphate + Undecaprenyl phosphate  (cytosol)
   Genes: WP_001281927.1 or WP_001309379.1 or A15A_RS01105

34. UDP-N-acetylglucosamine:undecaprenylphosphate N-acetylglucosamine -1-phosphate transferase, EC 2.7.8.33
   UDP-N-acetyl-alpha-D-glucosamine(2-) + Undecaprenyl phosphate → UMP + Undecaprenyl diphospho N-acetyl-glucosamine  (cytosol)
   Genes: A15A_RS04050

35. phospho-N-acetylmuramoyl-pentapeptide-transferase (gamma-glutamate), EC 2.7.8.13
   UDP-N-acetylmuramoyl-L-alanyl-gamma-D-glutamyl-L-lysyl-D-alanyl-D-alanine + Undecaprenyl phosphate → Undecaprenyl-diphospho-N-acetylmuramoyl-L-alanyl-gamma-D-glutamyl-L-lysyl-D-alanyl-D-alanine + UMP  (cytosol)
   Genes: A15A_RS22570 or WP_000964122.1

36. UDP-N-acetylglucosamine-N-acetylmuramyl-(pentapeptide)pyrophosphoryl-undecaprenol N-acetylglucosamine transferase, EC 2.4.1.227
   Undecaprenyl-diphospho-N-acetylmuramoyl-L-alanyl-gamma-D-glutamyl-L-lysyl-D-alanyl-D-alanine + UDP-N-acetyl-alpha-D-glucosamine(2-) → H+ + Undecaprenyl-diphospho-N-acetylmuramoyl-(N-acetylglucosamine)-L-alanyl-gamma-D-glutamyl-L-lysyl-D-alanyl-D-alanine + UDP  (cytosol)
   Genes: WP_000016559.1 or A15A_RS22555

37. glutamine synthetase (uaaGgla), EC 6.3.1.2
   ATP + Ammonium + Undecaprenyl-diphospho-N-acetylmuramoyl-(N-acetylglucosamine)-L-alanyl-gamma-D-glutamyl-L-lysyl-D-alanyl-D-alanine → ADP + H+ + phosphate + Undecaprenyl-diphospho-N-acetylmuramoyl-(N-acetylglucosamine)-L-alanyl-D-isoglutaminyl-L-lysyl-D-alanyl-D-alanine  (cytosol)
   Genes: A15A_RS03650

38. Undecaprenyl diphosphate synthase, EC 2.5.1.31
   Farnesyl diphosphate + 8 Isopentenyl diphosphate → 8 Diphosphate + Undecaprenyl diphosphate  (cytosol)
   Genes: A15A_RS22155

39. URFGTT, EC 2.1.1.-
   2-Octaprenyl-6-methoxy-1,4-benzoquinone + S-Adenosyl-L-methionine → 2-Octaprenyl-3-methyl-6-methoxy-1,4-benzoquinone + S-Adenosyl-L-homocysteine + H+  (cytosol)
   Genes: 1181746.3.4336_13.peg

Subsystem: Cell wall biosynthesis